# Amino sugar and nucleotide sugar metabolism - Pseudomonas putida F1
KEGG pathway ppf00520
Organism: Pseudomonas putida F1 (Prokaryotes > Bacteria > other Gammaproteobacteria > Pseudomonas)
The steps and any description are KEGG's general ones. This genome's genes are matched to them by orthology.
Class: Metabolism > Glycan biosynthesis and metabolism

UDP-MurNAc biosynthesis, Fru-6P => UDP-MurNAc (module M00995, complete in this genome)
1) D-Fructose 6-phosphate => D-Glucosamine 6-phosphate. L-Glutamine + D-Fructose 6-phosphate <=> L-Glutamate + D-Glucosamine 6-phosphate (R00768, EC 2.6.1.16). Catalysed by glutamine---fructose-6-phosphate transaminase (isomerizing): Pput_5291.
2) D-Glucosamine 6-phosphate <=> alpha-D-Glucosamine 1-phosphate. alpha-D-Glucosamine 1-phosphate <=> D-Glucosamine 6-phosphate (R02060, EC 5.4.2.10). Catalysed by phosphoglucosamine mutase: Pput_4582.
3) alpha-D-Glucosamine 1-phosphate => N-Acetyl-alpha-D-glucosamine 1-phosphate. Acetyl-CoA + alpha-D-Glucosamine 1-phosphate <=> CoA + N-Acetyl-alpha-D-glucosamine 1-phosphate (R05332, EC 2.3.1.157). Catalysed by bifunctional UDP-N-acetylglucosamine pyrophosphorylase / glucosamine-1-phosphate N-acetyltransferase: Pput_5293.
4) N-Acetyl-alpha-D-glucosamine 1-phosphate => UDP-N-acetyl-alpha-D-glucosamine. UTP + N-Acetyl-alpha-D-glucosamine 1-phosphate <=> Diphosphate + UDP-N-acetyl-alpha-D-glucosamine (R00416, EC 2.7.7.23). Catalysed by bifunctional UDP-N-acetylglucosamine pyrophosphorylase / glucosamine-1-phosphate N-acetyltransferase: Pput_5293.
5) UDP-N-acetyl-alpha-D-glucosamine => UDP-N-acetyl-3-(1-carboxyvinyl)-D-glucosamine. Phosphoenolpyruvate + UDP-N-acetyl-alpha-D-glucosamine <=> UDP-N-acetyl-3-(1-carboxyvinyl)-D-glucosamine + Orthophosphate (R00660, EC 2.5.1.7). Catalysed by UDP-N-acetylglucosamine 1-carboxyvinyltransferase: Pput_1003.
6) UDP-N-acetyl-3-(1-carboxyvinyl)-D-glucosamine => UDP-N-acetylmuramate. UDP-N-acetylmuramate + NAD+ <=> UDP-N-acetyl-3-(1-carboxyvinyl)-D-glucosamine + NADH + H+ (R03191, EC 1.3.1.98). Catalysed by UDP-N-acetylmuramate dehydrogenase: Pput_3810. Alternatively: UDP-N-acetylmuramate + NADP+ <=> UDP-N-acetyl-3-(1-carboxyvinyl)-D-glucosamine + NADPH + H+ (R03192, EC 1.3.1.98). Catalysed by UDP-N-acetylmuramate dehydrogenase: Pput_3810.

UDP-MurNAc biosynthesis, anhMurNAc => UDP-MurNAc (module M00996, complete in this genome)
1) 1,6-Anhydro-N-acetyl-beta-muramate => N-Acetylmuramic acid 6-phosphate. ATP + 1,6-Anhydro-N-acetyl-beta-muramate + H2O <=> ADP + N-Acetylmuramic acid 6-phosphate (R12755, EC 2.7.1.170). Catalysed by anhydro-N-acetylmuramic acid kinase: Pput_0467.
2) N-Acetylmuramic acid 6-phosphate => N-Acetylmuramate. N-Acetylmuramic acid 6-phosphate + H2O <=> N-Acetylmuramate + Orthophosphate (R11785, EC 3.1.3.105). Catalysed by N-acetyl-D-muramate 6-phosphate phosphatase: Pput_3950.
3) N-Acetylmuramate => N-Acetylmuramic acid alpha-1-phosphate. N-Acetylmuramate + ATP <=> N-Acetylmuramic acid alpha-1-phosphate + ADP (R11024, EC 2.7.1.221). Catalysed by N-acetylmuramate 1-kinase: Pput_0439.
4) N-Acetylmuramic acid alpha-1-phosphate => UDP-N-acetylmuramate. N-Acetylmuramic acid alpha-1-phosphate + UTP <=> UDP-N-acetylmuramate + Diphosphate (R11025, EC 2.7.7.99). Catalysed by N-acetyl-alpha-D-muramate 1-phosphate uridylyltransferase: Pput_0440.

UDP-Glc biosynthesis, Glc => UDP-Glc (module M00549, complete in this genome)
1) alpha-D-Glucose => alpha-D-Glucose 6-phosphate. ATP + alpha-D-Glucose <=> ADP + alpha-D-Glucose 6-phosphate (R01786, EC 2.7.1.2). Catalysed by glucokinase: Pput_1049.
2) alpha-D-Glucose 6-phosphate <=> D-Glucose 1-phosphate. D-Glucose 1-phosphate <=> alpha-D-Glucose 6-phosphate (R00959, EC 5.4.2.2). Catalysed by phosphoglucomutase: Pput_2193; phosphomannomutase / phosphoglucomutase: Pput_5197.
3) D-Glucose 1-phosphate <=> UDP-glucose. UTP + D-Glucose 1-phosphate <=> Diphosphate + UDP-glucose (R00289, EC 2.7.7.9). Catalysed by UTP--glucose-1-phosphate uridylyltransferase: Pput_1949.

GDP-Man biosynthesis, Fru-6P => GDP-Man (module M01000, complete in this genome)
1) D-Fructose 6-phosphate <=> D-Mannose 6-phosphate. D-Mannose 6-phosphate <=> D-Fructose 6-phosphate (R00772, EC 5.3.1.8). Catalysed by mannose-1-phosphate guanylyltransferase / mannose-6-phosphate isomerase: Pput_4448.
2) D-Mannose 6-phosphate <=> D-Mannose 1-phosphate (R01818, EC 5.4.2.8). Catalysed by phosphomannomutase / phosphoglucomutase: Pput_5197.
3) D-Mannose 1-phosphate <=> GDP-mannose. GTP + D-Mannose 1-phosphate <=> Diphosphate + GDP-mannose (R00885, EC 2.7.7.13). Catalysed by mannose-1-phosphate guanylyltransferase / mannose-6-phosphate isomerase: Pput_4448.

UDP-Xyl/L-Ara biosynthesis, UDP-Glc => UDP-Xyl => UDP-L-Ala (module M00997, partly present)
1) UDP-glucose => UDP-glucuronate. UDP-glucose + H2O + 2 NAD+ <=> UDP-glucuronate + 2 NADH + 2 H+ (R00286, EC 1.1.1.22). Catalysed by UDPglucose 6-dehydrogenase: Pput_2766.
2) UDP-glucuronate => UDP-D-xylose. UDP-glucuronate <=> UDP-D-xylose + CO2 (R01384, EC 4.1.1.35). Catalysed by UDP-glucuronate decarboxylase: Pput_1486.
3) UDP-D-xylose <=> UDP-L-arabinose. Reaction R01473. No gene is listed for this step.

Further reactions
- UDP-glucose <=> UDP-alpha-D-galactose (R00291, EC 5.1.3.2). Catalysed by UDP-glucose 4-epimerase: Pput_0536, Pput_2586, Pput_3907.
- N-Acetyl-D-glucosamine => N-Acetyl-alpha-D-glucosamine 1-phosphate. N-Acetyl-D-glucosamine + ATP <=> N-Acetyl-alpha-D-glucosamine 1-phosphate + ADP (R08968, EC 2.7.1.162, 2.7.1.-). Catalysed by N-acetylmuramate 1-kinase: Pput_0439.
- Chitobiose => N-Acetyl-D-glucosamine. Chitobiose + H2O <=> 2 N-Acetyl-D-glucosamine (R00022, EC 3.2.1.52). Catalysed by beta-N-acetylhexosaminidase: Pput_3597.
- alpha-D-Glucose 6-phosphate <=> beta-D-Fructose 6-phosphate (R02740, EC 5.3.1.9). Catalysed by glucose-6-phosphate isomerase: Pput_4566.
- alpha-D-Glucose 6-phosphate <=> D-Fructose 6-phosphate (R13199, EC 5.3.1.9). Catalysed by glucose-6-phosphate isomerase: Pput_4566.
- D-Glucose 1-phosphate <=> CDP-glucose. CTP + D-Glucose 1-phosphate <=> Diphosphate + CDP-glucose (R00956, EC 2.7.7.33). Catalysed by glucose-1-phosphate cytidylyltransferase: Pput_1479.
- GDP-mannose => GDP-D-mannuronate. GDP-mannose + H2O + 2 NAD+ <=> GDP-D-mannuronate + 2 NADH + 2 H+ (R00880, EC 1.1.1.132). Catalysed by GDP-mannose 6-dehydrogenase: Pput_4437.

Other genes on the map
- Pput_1480: CDP-glucose 4,6-dehydratase [K01709; EC 4.2.1.45]
- Pput_1481: DegT/DnrJ/EryC1/StrS aminotransferase [K12452; EC 1.17.1.1]
- Pput_5121: oxidoreductase FAD/NAD(P)-binding domain protein [K00523; EC 1.17.1.1]

Modules complete in this genome
- UDP-Glc biosynthesis, Glc => UDP-Glc (M00549)
- UDP-GlcNAc biosynthesis, prokaryotes, Fru-6P => UDP-GlcNAc (M00909)
- UDP-MurNAc biosynthesis, Fru-6P => UDP-MurNAc (M00995)
- UDP-MurNAc biosynthesis, anhMurNAc => UDP-MurNAc (M00996)
- GDP-Man biosynthesis, Fru-6P => GDP-Man (M01000)
